One subsystem of 2015_04_27_model (marichards/methanococcus), a genome-scale metabolic model of an organism or community that the file does not name: 5 reactions and 6 genes.
The model file names no subsystems; reactions are grouped by the subsystem or pathway that their identifiers have in BiGG, VMH, KEGG or MetaCyc, so a group may be only a fragment of its pathway.

- Sedoheptulose7-phosphate + Glyceraldehyde3-phosphate <-> D-Xylulose5-phosphate + ribose-5-phosphate in the cytosol. Sedoheptulose-7-phosphate:D-glyceraldehyde-3-phosphate (EC 2.2.1.1), encoded by mmp1113 or mmp1115.
- D-Ribulose5-phosphate <-> D-Xylulose5-phosphate in the cytosol. D-Ribulose-5-phosphate 3-epimerase (EC 5.1.3.1), encoded by mmp1114.
- ATP + ribose-5-phosphate <-> AMP + PRPP in the cytosol. ATP:D-ribose-5-phosphate pyrophosphotransferase (EC 2.7.6.1), encoded by mmp0410.
- ribose-5-phosphate <-> D-Ribulose5-phosphate in the cytosol. D-Ribose-5-phosphate ketol-isomerase (EC 5.3.1.6), encoded by mmp1189.
- Sedoheptulose7-phosphate + Glyceraldehyde3-phosphate <-> D-fructose-6-phosphate + D-Erythrose4-phosphate in the cytosol. Sedoheptulose-7-phosphate:D-glyceraldehyde-3-phosphate (EC 2.2.1.2), encoded by mmp1308.

Subsystem: Pentose phosphate pathway